Transport, Mitochondrial in an organism or community that the file does not name
Subsystem of TequiWA (maureencarey/paradigm), a genome-scale metabolic model of an organism or community that the file does not name. It holds 3 reactions and 3 genes.
The model file names no subsystems; reactions are grouped by the subsystem or pathway that their identifiers have in BiGG, VMH, KEGG or MetaCyc, so a group may be only a fragment of its pathway.

1. S Adenosyl L methionine reversible transport  mitochondrial (AMETtm)
   S-Adenosyl-L-methionine [cytosol] => S-Adenosyl-L-methionine [mitochondrion]
   Genes: BEWA_013510-t26_1-p1

2. Glutamate transport  uniporter   mitochondrial (GLUt7m)
   L-Glutamate [cytosol] => L-Glutamate [mitochondrion]
   Genes: BEWA_024090-t26_1-p1

3. CoA transporter  mitochondrial   irreversible (COAtim)
   Coenzyme A [cytosol] => Coenzyme A [mitochondrion]
   Genes: BEWA_014510-t26_1-p1

Genes: BEWA_013510-t26_1-p1, BEWA_024090-t26_1-p1, BEWA_014510-t26_1-p1